GCA_013009555.1 (dienerlab/2026_strain_course): polyphosphate metabolism
Organism: an organism or community that the file does not name
3 reactions and 2 genes.

1. polyphosphate kinase (rxn00104_c0), EC 2.7.4.1
   ATP + PPi <-> ADP + Triphosphate  (cytosol)
   Genes: CP046176_1_1821 or CP046176_1_3547

2. Guanosine 3'-diphosphate 5'-triphosphate 5'-phosphohydrolase (rxn02449_c0), EC 3.6.1.40
   H2O + Guanosine 5'-triphosphate,3'-diphosphate -> H+ + Phosphate + Guanosine 3',5'-bis(diphosphate)  (cytosol)

3. polyphosphate kinase (rxn09176_c0), EC 2.7.4.1
   ATP + Phosphate -> ADP + PPi  (cytosol)
   Genes: CP046176_1_1821 or CP046176_1_3547